One subsystem of 1321369.3 (emmamglass/PATHGENN), a genome-scale metabolic model of Staphylococcus aureus Bmb9393: 3 reactions and 2 genes.
The model file names no subsystems; reactions are grouped by the subsystem or pathway that their identifiers have in BiGG, VMH, KEGG or MetaCyc, so a group may be only a fragment of its pathway.
Identifiers like sac:SACOL1800 are KEGG genes, often of other species, which seem to stand in for this genome's matching genes.

reaction | equation | compartment | EC | gene rule | PMID
D-Arginine:2-oxoglutarate aminotransferase | D-Arginine + 2-Oxo acid ⇌ 2-Oxo-5-guanidinopentanoate + D-Amino acid | cytosol | 2.6.1.21 | sac:SACOL1800 | -
D-Ornithine:2-oxoglutarate aminotransferase | D-Ornithine + 2-Oxo acid ⇌ 2-Oxo-5-aminovalerate + D-Amino acid | cytosol | 2.6.1.21 | sac:SACOL1800 | -
Ornithine Racemase | Ornithine ⇌ D-Ornithine | cytosol | 5.1.1.10, 5.1.1.12, 5.1.1.9 | sac:SACOL2168 | -

Genes: sac:SACOL1800, sac:SACOL2168

Subsystem: D-Arginine and D-ornithine metabolism